Pyrimidine metabolism in an organism or community that the file does not name
Subsystem of Caulobacter_AP07_pacbio.gbk_genome_proteins_newids (pranjan77/syncom_tests), a genome-scale metabolic model of an organism or community that the file does not name. It holds 5 reactions.
The model file names no subsystems; reactions are grouped by the subsystem or pathway that their identifiers have in BiGG, VMH, KEGG or MetaCyc, so a group may be only a fragment of its pathway.

1. Pyrimidine-nucleoside phosphorylase (cytosine) (PYNP1), EC 2.4.2.2
   Cytosine + Alpha-D-Ribose 1-phosphate ⇌ Cytidine + Phosphate  (cytosol)

2. DUTP:cytidine 5'-phosphotransferase (DUTCP), EC 2.7.1.48
   Cytidine + DUTP ⇌ CMP + DUDP + H+  (cytosol)

3. ITP:cytidine 5'-phosphotransferase (ITCY), EC 2.7.1.48
   Cytidine + ITP → CMP + H+ + IDP  (cytosol)

4. Pyruvate kinase(5) (PYK5), EC 2.7.1.40
   H+ + IDP + Phosphoenolpyruvate → ITP + Pyruvate  (cytosol)

5. RNTR3_2
   CTP + Reduced FMN → DCTP + FMN C17H19N4O9P + H2O  (cytosol)